Path2Models BMID000000141801: Carbon fixation in photosynthetic organisms
Organism: Bordetella avium (strain 197N)
18 reactions and 29 genes.
The model assigns no subsystems; reactions are grouped by the KEGG pathway of their KEGG reaction, so a group may be only a fragment of its pathway. Arrows are two-way because the pipeline did not curate directions.

1. D-fructose-1,6-bisphosphate D-glyceraldehyde-3-phosphate-lyase (glycerone-phosphate-forming) (MNXR2184_i), EC 4.1.2.13
   D-fructofuranose 1,6-bisphosphate(4-) <=> D-glyceraldehyde 3-phosphate + glycerone phosphate  (intracellular)
   Genes: BAV0889 or MetaCyc_GCKI_910_MONOMER

2. D-glyceraldehyde-3-phosphate:NAD+ oxidoreductase (phosphorylating) (MNXR2549_i), EC 1.2.1.12, 1.2.1.13, 1.2.1.59
   H(+) + NADH(2-) + 3-phosphonato-D-glyceroyl phosphate(4-) <=> D-glyceraldehyde 3-phosphate + NAD(+) + phosphate  (intracellular)
   Genes: BAV0864 or MetaCyc_GCKI_885_MONOMER

3. D-glyceraldehyde-3-phosphate aldose-ketose-isomerase (MNXR5115_i), EC 5.3.1.1
   glycerone phosphate <=> D-glyceraldehyde 3-phosphate  (intracellular)
   Genes: BAV2659 or MetaCyc_GCKI_2717_MONOMER

4. Sedoheptulose-7-phosphate:D-glyceraldehyde-3-phosphate glycolaldehyde transferase (MNXR56324_i), EC 2.2.1.1
   sedoheptulose 7-phosphate(2-) + D-glyceraldehyde 3-phosphate <=> D-xylulose 5-phosphate(2-) + D-ribose 5-phosphate  (intracellular)
   Genes: BAV0863 or BAV1248 or BAV1249 or MetaCyc_GCKI_884_MONOMER

5. D-ribose-5-phosphate aldose-ketose-isomerase (MNXR55894_i), EC 5.3.1.20, 5.3.1.6
   D-ribulose 5-phosphate(2-) <=> D-ribose 5-phosphate  (intracellular)
   Genes: BAV2246 or MetaCyc_GCKI_2287_MONOMER

6. D-Ribulose-5-phosphate 3-epimerase (MNXR4653_i), EC 5.1.3.1
   D-xylulose 5-phosphate(2-) <=> D-ribulose 5-phosphate(2-)  (intracellular)
   Genes: BAV3233 or MetaCyc_GCKI_3309_MONOMER

7. D-Fructose 6-phosphate:D-glyceraldehyde-3-phosphate glycolaldehyde transferase (MNXR35646_i), EC 2.2.1.1
   D-xylulose 5-phosphate(2-) + D-erythrose 4-phosphate(2-) <=> D-glyceraldehyde 3-phosphate + beta-D-fructofuranose 6-phosphate(2-)  (intracellular)
   Genes: BAV0863 or BAV1248 or BAV1249 or MetaCyc_GCKI_884_MONOMER

8. D-glyceraldehyde-3-phosphate:NADP+ oxidoreductase (phosphorylating) (MNXR2550_i), EC 1.2.1.13, 1.2.1.59
   H(+) + 3-phosphonato-D-glyceroyl phosphate(4-) + NADPH <=> NADP(+) + D-glyceraldehyde 3-phosphate + phosphate  (intracellular)
   Genes: BAV0864

9. (S)-Malate:NADP+ oxidoreductase(oxaloacetate-decarboxylating) (MNXR3471_i), EC 1.1.1.38, 1.1.1.39, 1.1.1.40, 4.1.1.3
   CO(2) + pyruvate + NADPH <=> NADP(+) + (S)-malate  (intracellular)
   Genes: BAV0859 or BAV1200 or BAV3422 or MetaCyc_GCKI_880_MONOMER or MetaCyc_GCKI_1221_MONOMER or MetaCyc_GCKI_3502_MONOMER

10. (S)-malate:NAD+ oxidoreductase (MNXR3464_i), EC 1.1.1.299, 1.1.1.37, 1.1.1.38
   H(+) + NADH(2-) + oxaloacetate <=> NAD(+) + (S)-malate  (intracellular)
   Genes: BAV1180 or MetaCyc_GCKI_1201_MONOMER

11. (S)-malate:NAD+ oxidoreductase (decarboxylating) (MNXR3470_i), EC 1.1.1.38, 1.1.1.39, 1.1.1.40, 4.1.1.3
   NAD(+) + (S)-malate <=> NADH(2-) + CO(2) + pyruvate  (intracellular)
   Genes: BAV0859 or BAV1200 or BAV3422 or MetaCyc_GCKI_1221_MONOMER

12. phosphate:oxaloacetate carboxy-lyase (adding phosphate;phosphoenolpyruvate-forming) (MNXR4381_i), EC 4.1.1.31
   H(+) + oxaloacetate + phosphate <=> CO(2) + H2O + phosphoenolpyruvate  (intracellular)
   Genes: BAV0320 or BAV1626

13. ATP:oxaloacetate carboxy-lyase (transphosphorylating;phosphoenolpyruvate-forming) (MNXR4383_i), EC 4.1.1.49
   CO(2) + ADP + phosphoenolpyruvate <=> ATP + oxaloacetate  (intracellular)
   Genes: BAV0320 or BAV1626

14. (S)-malate:NADP+ oxidoreductase (MNXR3468_i), EC 1.1.1.299, 1.1.1.82
   H(+) + oxaloacetate + NADPH <=> NADP(+) + (S)-malate  (intracellular)
   Genes: BAV1180

15. L-Aspartate:2-oxoglutarate aminotransferase (MNXR32641_i), EC 2.6.1.1
   oxaloacetate + L-glutamate <=> 2-oxoglutarate + L-aspartate(1-)  (intracellular)
   Genes: MetaCyc_GCKI_1534_MONOMER

16. D-Fructose-1,6-bisphosphate 1-phosphohydrolase (MNXR39683_i), EC 3.1.3.11
   H2O + D-fructofuranose 1,6-bisphosphate(4-) <=> beta-D-fructofuranose 6-phosphate(2-) + phosphate  (intracellular)
   Genes: BAV2158 or MetaCyc_GCKI_2193_MONOMER

17. Sedoheptulose 1,7-bisphosphate D-glyceraldehyde-3-phosphate-lyase (MNXR2186_i), EC 4.1.2.-, 4.1.2.13
   D-erythrose 4-phosphate(2-) + glycerone phosphate <=> sedoheptulose 1,7-bisphosphate(4-)  (intracellular)
   Genes: BAV0889

18. ATP:3-phospho-D-glycerate 1-phosphotransferase (MNXR4189_i), EC 2.7.2.3
   3-phosphonato-D-glyceroyl phosphate(4-) + ADP <=> 3-phospho-D-glycerate + ATP  (intracellular)
   Genes: BAV0865 or MetaCyc_GCKI_886_MONOMER

Genes: BAV0889, MetaCyc_GCKI_910_MONOMER, BAV0864, MetaCyc_GCKI_885_MONOMER, BAV2659, MetaCyc_GCKI_2717_MONOMER, BAV2158, MetaCyc_GCKI_2193_MONOMER, BAV0865, MetaCyc_GCKI_886_MONOMER, BAV1180, MetaCyc_GCKI_1201_MONOMER, BAV0863, BAV1248, BAV1249, MetaCyc_GCKI_884_MONOMER, BAV2246, MetaCyc_GCKI_2287_MONOMER, BAV3233, MetaCyc_GCKI_3309_MONOMER, BAV0320, BAV1626, BAV0859, BAV1200, BAV3422, MetaCyc_GCKI_880_MONOMER, MetaCyc_GCKI_1221_MONOMER, MetaCyc_GCKI_3502_MONOMER, MetaCyc_GCKI_1534_MONOMER